A KEGG organism pathway
Organism: Chloroflexus aurantiacus Y-400-fl (Prokaryotes > Bacteria > Chloroflexota > Chloroflexus) (part 6 of 8)
Derived from the reference map by orthology, which does not show that the pathway is active here.

Further reactions:
  alpha-D-Glucose 6-phosphate <=> D-Glucose 1-phosphate. D-Glucose 1-phosphate <=> alpha-D-Glucose 6-phosphate (R00959, EC 5.4.2.2). Catalysed by phosphomannomutase / phosphoglucomutase: Chy400_1648.
  L-Arogenate <=> L-Phenylalanine. L-Arogenate <=> L-Phenylalanine + H2O + CO2 (R00691, EC 4.2.1.51). Catalysed by prephenate dehydratase: Chy400_0179.
  L-Glutamate 5-semialdehyde <=> L-Glutamate. L-Glutamate 5-semialdehyde + NADP+ + H2O <=> L-Glutamate + NADPH + H+ (R13148, EC 1.2.1.88). Catalysed by 1-pyrroline-5-carboxylate dehydrogenase: Chy400_1941.
  Sphingosine 1-phosphate <=> Ethanolamine phosphate. Sphingosine 1-phosphate <=> Ethanolamine phosphate + Hexadecenal (R06516, EC 4.1.2.27). Catalysed by sphinganine-1-phosphate aldolase: Chy400_2247.
  GDP-4-dehydro-6-deoxy-D-mannose <=> GDP-L-fucose. GDP-L-fucose + NADP+ <=> GDP-4-dehydro-6-deoxy-D-mannose + NADPH + H+ (R05692, EC 1.1.1.271). Catalysed by GDP-L-fucose synthase: Chy400_2286.
  UDP-N-acetyl-alpha-D-glucosamine <=> UDP-N-acetyl-D-mannosamine (R00420, EC 5.1.3.14). Catalysed by UDP-N-acetylglucosamine 2-epimerase (non-hydrolysing): Chy400_4079.
  Hexadecanoic acid <=> Palmitoyl-CoA. ATP + Hexadecanoic acid + CoA <=> AMP + Palmitoyl-CoA + Diphosphate (R01280, EC 6.2.1.3). Catalysed by long-chain-fatty-acid---CoA ligase: Chy400_0728, Chy400_1173, Chy400_1187.
  Ubiquinone + NADH + H+ => Ubiquinol + NAD+. Ubiquinone + NADH + H+ + 4 H+ <=> Ubiquinol + NAD+ + 4 H+ (R11945, EC 7.1.1.2). Catalysed by NADH-quinone oxidoreductase subunit A: Chy400_2142, Chy400_3134; NADH-quinone oxidoreductase subunit B: Chy400_2141, Chy400_3135; NADH-quinone oxidoreductase subunit C: Chy400_2140, Chy400_3136; NADH-quinone oxidoreductase subunit D: Chy400_2139, Chy400_3137; NADH-quinone oxidoreductase subunit E: Chy400_3138; NADH-quinone oxidoreductase subunit F: Chy400_3139; NADH-quinone oxidoreductase subunit G: Chy400_3140; NADH-quinone oxidoreductase subunit H: Chy400_3141; NADH-quinone oxidoreductase subunit I: Chy400_2138, Chy400_3142; NADH-quinone oxidoreductase subunit J: Chy400_2136, Chy400_3143; NADH-quinone oxidoreductase subunit K: Chy400_2135, Chy400_3144; NADH-quinone oxidoreductase subunit L: Chy400_2134, Chy400_3145; NADH-quinone oxidoreductase subunit M: Chy400_2132, Chy400_2133, Chy400_3146, Chy400_3880; NADH-quinone oxidoreductase subunit N: Chy400_2131, Chy400_3147; bidirectional [NiFe] hydrogenase diaphorase subunit: Chy400_1297; bidirectional [NiFe] hydrogenase diaphorase subunit: Chy400_1298; bidirectional [NiFe] hydrogenase diaphorase subunit: Chy400_1299.
  D-Ribose 5-phosphate <=> 5-Phospho-alpha-D-ribose 1-diphosphate. ATP + D-Ribose 5-phosphate <=> AMP + 5-Phospho-alpha-D-ribose 1-diphosphate (R01049, EC 2.7.6.1). Catalysed by ribose-phosphate pyrophosphokinase: Chy400_2367, Chy400_3888.
  D-Ribose 5-phosphate + D-Glyceraldehyde 3-phosphate + L-Glutamine <=> Pyridoxal phosphate. D-Ribose 5-phosphate + D-Glyceraldehyde 3-phosphate + L-Glutamine <=> Pyridoxal phosphate + L-Glutamate + 3 H2O + Orthophosphate (R10089, EC 4.3.3.6). Catalysed by pyridoxal 5'-phosphate synthase pdxS subunit: Chy400_2403; pyridoxal 5'-phosphate synthase pdxT subunit: Chy400_2404.
  2-Oxoadipate <=> Glutaryl-CoA. 2-Oxoadipate + CoA + NAD+ <=> Glutaryl-CoA + CO2 + NADH + H+ (R01933, EC 1.2.1.-). Catalysed by dihydrolipoyl dehydrogenase: Chy400_3076; 2-oxoglutarate dehydrogenase E2 component (dihydrolipoamide succinyltransferase): Chy400_4018.
  6-Deoxy-6-sulfo-D-fructose <=> 6-Deoxy-6-sulfo-D-fructose 1-phosphate. ATP + 6-Deoxy-6-sulfo-D-fructose <=> ADP + 6-Deoxy-6-sulfo-D-fructose 1-phosphate (R10970, EC 2.7.1.184). Catalysed by sulfofructose kinase: Chy400_0755, Chy400_3117.
  Malonyl-[acyl-carrier protein] + Hexadecanoyl-[acp] <=> 3-Oxostearoyl-[acp]. Hexadecanoyl-[acp] + Malonyl-[acyl-carrier protein] <=> 3-Oxostearoyl-[acp] + Acyl-carrier protein + CO2 (R07762, EC 2.3.1.179). Catalysed by 3-oxoacyl-[acyl-carrier-protein] synthase II: Chy400_1221, Chy400_2085.
  3-Oxostearoyl-[acp] <=> (3R)-3-Hydroxyoctadecanoyl-[acyl-carrier protein]. 3-Oxostearoyl-[acp] + NADPH + H+ <=> (3R)-3-Hydroxyoctadecanoyl-[acyl-carrier protein] + NADP+ (R07763, EC 1.1.1.100). Catalysed by 3-oxoacyl-[acyl-carrier protein] reductase: Chy400_2595, Chy400_2596, Chy400_3436, Chy400_3520, Chy400_3683, Chy400_4075.
  (3R)-3-Hydroxyoctadecanoyl-[acyl-carrier protein] <=> (2E)-Octadecenoyl-[acp]. (3R)-3-Hydroxyoctadecanoyl-[acyl-carrier protein] <=> (2E)-Octadecenoyl-[acp] + H2O (R07764, EC 2.3.1.-, 4.2.1.-). Catalysed by 3-hydroxyacyl-[acyl-carrier-protein] dehydratase: Chy400_1555.
  (2E)-Octadecenoyl-[acp] <=> Octadecanoyl-[acyl-carrier protein]. (2E)-Octadecenoyl-[acp] + NADH + H+ <=> Octadecanoyl-[acyl-carrier protein] + NAD+ (R07765, EC 1.3.1.9). Catalysed by enoyl-[acyl-carrier protein] reductase I: Chy400_3149.
  Octanoic acid <=> [Lipoyl-carrier protein E2]-N6-octanoyl-L-lysine. ATP + Octanoic acid + Lipoyl-carrier protein E2 <=> [Lipoyl-carrier protein E2]-N6-octanoyl-L-lysine + AMP + Diphosphate (R12429, EC 6.3.1.20). Catalysed by lipoate---protein ligase: Chy400_4194.
  Retinol <=> Retinal. Retinol + NAD+ <=> Retinal + NADH + H+ (R02124, EC 1.1.1.1). Catalysed by alcohol dehydrogenase: Chy400_1218; alcohol dehydrogenase, propanol-preferring: Chy400_1218, Chy400_2455, Chy400_3043.
  CoA <=> Acyl-carrier protein. CoA + Apo-[acyl-carrier protein] <=> Adenosine 3',5'-bisphosphate + Acyl-carrier protein (R01625, EC 2.7.8.7). Catalysed by holo-[acyl-carrier protein] synthase: Chy400_0509.
  Acetoacetyl-CoA <=> Acetoacetate. ATP + Acetoacetate + CoA <=> AMP + Diphosphate + Acetoacetyl-CoA (R01357, EC 6.2.1.16). Catalysed by acetoacetyl-CoA synthetase: Chy400_3658.
  (R)-3-Hydroxybutanoyl-CoA <=> Poly-beta-hydroxybutyrate. n (R)-3-Hydroxybutanoyl-CoA <=> Poly-beta-hydroxybutyrate + n CoA (R04254, EC 2.3.1.304). Catalysed by poly[(R)-3-hydroxyalkanoate] polymerase subunit PhaC: Chy400_3521.
  3-Oxopropanoate <=> beta-Alanine. beta-Alanine + 2-Oxoglutarate <=> 3-Oxopropanoate + L-Glutamate (R00908, EC 2.6.1.19). Catalysed by 4-aminobutyrate aminotransferase: Chy400_1861; 4-aminobutyrate aminotransferase / (S)-3-amino-2-methylpropionate transaminase / 5-aminovalerate transaminase: Chy400_3624.
  Propanoyl-CoA <=> 2-Methylacetoacetyl-CoA. Propanoyl-CoA + Acetyl-CoA <=> CoA + 2-Methylacetoacetyl-CoA (R00927, EC 2.3.1.16). Catalysed by acetyl-CoA acyltransferase: Chy400_3476.
  Propanoyl-CoA <=> Enzyme N6-(S-propyldihydrolipoyl)lysine. Propanoyl-CoA + Enzyme N6-(dihydrolipoyl)lysine <=> CoA + Enzyme N6-(S-propyldihydrolipoyl)lysine (R10998, EC 2.3.1.168). Catalysed by 2-oxoisovalerate dehydrogenase E2 component (dihydrolipoyl transacylase): Chy400_1832.
  2,5-Dichloro-4-oxohex-2-enedioate <=> 2,5-Dichloro-carboxymethylenebut-2-en-4-olide. 2,5-Dichloro-carboxymethylenebut-2-en-4-olide + H2O <=> 2,5-Dichloro-4-oxohex-2-enedioate (R06835, EC 3.1.1.45). Catalysed by carboxymethylenebutenolidase: Chy400_2841.
  L-Glutamate <=> L-Glutamine. L-Glutamine + H2O <=> L-Glutamate + Ammonia (R00256, EC 3.5.1.2, 6.3.5.5). Catalysed by carbamoyl-phosphate synthase large subunit: Chy400_1918; carbamoyl-phosphate synthase small subunit: Chy400_0938; phosphoribosylformylglycinamidine synthase subunit PurQ / glutaminase: Chy400_0807.
  L-Glutamate <=> D-Glutamate (R00260, EC 5.1.1.3). Catalysed by glutamate racemase: Chy400_0498.
  L-Glutamate <=> (S)-1-Pyrroline-5-carboxylate. (S)-1-Pyrroline-5-carboxylate + NAD+ + 2 H2O <=> L-Glutamate + NADH + H+ (R00707, EC 1.2.1.88). Catalysed by 1-pyrroline-5-carboxylate dehydrogenase: Chy400_1941.
  2-Oxoglutarate <=> L-Glutamate. L-Glutamate + NAD+ + H2O <=> 2-Oxoglutarate + Ammonia + NADH + H+ (R00243, EC 1.4.1.3). Catalysed by glutamate dehydrogenase (NAD(P)+): Chy400_1839, Chy400_2231.
  (4R)-4-Hydroxy-2-oxoglutarate <=> L-erythro-4-Hydroxyglutamate. L-erythro-4-Hydroxyglutamate + 2-Oxoglutarate <=> (4R)-4-Hydroxy-2-oxoglutarate + L-Glutamate (R05052, EC 2.6.1.1). Catalysed by aspartate aminotransferase: Chy400_2542.
  L-erythro-4-Hydroxyglutamate <=> L-1-Pyrroline-3-hydroxy-5-carboxylate. L-1-Pyrroline-3-hydroxy-5-carboxylate + NAD+ + 2 H2O <=> L-erythro-4-Hydroxyglutamate + NADH + H+ (R04444, EC 1.2.1.88). Catalysed by 1-pyrroline-5-carboxylate dehydrogenase: Chy400_1941.
  L-erythro-4-Hydroxyglutamate <=> L-1-Pyrroline-3-hydroxy-5-carboxylate. L-1-Pyrroline-3-hydroxy-5-carboxylate + NADP+ + 2 H2O <=> L-erythro-4-Hydroxyglutamate + NADPH + H+ (R04445, EC 1.2.1.88). Catalysed by 1-pyrroline-5-carboxylate dehydrogenase: Chy400_1941.
  L-erythro-4-Hydroxyglutamate <=> L-4-Hydroxyglutamate semialdehyde. L-erythro-4-Hydroxyglutamate + NADH + H+ <=> L-4-Hydroxyglutamate semialdehyde + NAD+ + H2O (R05051, EC 1.2.1.88). Catalysed by 1-pyrroline-5-carboxylate dehydrogenase: Chy400_1941.
  Glyoxylate <=> Glycolate. Glycolate + Acceptor <=> Glyoxylate + Reduced acceptor (R00476, EC 1.1.99.14). Catalysed by glycolate dehydrogenase FAD-linked subunit: Chy400_1255, Chy400_2298; glycolate dehydrogenase FAD-binding subunit: Chy400_1254, Chy400_2299; glycolate dehydrogenase iron-sulfur subunit: Chy400_2301.
  Hydroxypyruvate <=> 2-Hydroxy-3-oxopropanoate (R01394, EC 5.3.1.22). Catalysed by hydroxypyruvate isomerase: Chy400_0394, Chy400_3928.
  Glycine <=> L-Threonine. L-Threonine <=> Glycine + Acetaldehyde (R00751, EC 4.1.2.48). Catalysed by threonine aldolase: Chy400_2796.
  Acetate <=> Acetyl-CoA. ATP + Acetate + CoA <=> ADP + Acetyl-CoA + Orthophosphate (R00229, EC 6.2.1.13). Catalysed by acetate---CoA ligase (ADP-forming): Chy400_4237.
  Acetate <=> Acetyl adenylate. ATP + Acetate <=> Diphosphate + Acetyl adenylate (R00316, EC 6.2.1.1). Catalysed by acetyl-CoA synthetase: Chy400_0003.
  Acetyl adenylate <=> Acetyl-CoA. Acetyl adenylate + CoA <=> AMP + Acetyl-CoA (R00236, EC 6.2.1.1). Catalysed by acetyl-CoA synthetase: Chy400_0003.
  Methylphosphonate <=> alpha-D-Ribose 1-methylphosphonate 5-triphosphate. ATP + Methylphosphonate <=> alpha-D-Ribose 1-methylphosphonate 5-triphosphate + Adenine (R10185, EC 2.7.8.37). Catalysed by alpha-D-ribose 1-methylphosphonate 5-triphosphate synthase subunit PhnL: Chy400_3226; alpha-D-ribose 1-methylphosphonate 5-triphosphate synthase subunit PhnI: Chy400_3229; alpha-D-ribose 1-methylphosphonate 5-triphosphate synthase subunit PhnH: Chy400_3230; alpha-D-ribose 1-methylphosphonate 5-triphosphate synthase subunit PhnG: Chy400_3231.
  alpha-D-Ribose 1-methylphosphonate 5-triphosphate <=> alpha-D-Ribose 1-methylphosphonate 5-phosphate. alpha-D-Ribose 1-methylphosphonate 5-triphosphate + H2O <=> alpha-D-Ribose 1-methylphosphonate 5-phosphate + Diphosphate (R10186, EC 3.6.1.63). Catalysed by alpha-D-ribose 1-methylphosphonate 5-triphosphate diphosphatase: Chy400_3225.
  alpha-D-Ribose 1-methylphosphonate 5-phosphate <=> alpha-D-Ribose 1,2-cyclic phosphate 5-phosphate. alpha-D-Ribose 1-methylphosphonate 5-phosphate + S-Adenosyl-L-methionine + Reduced acceptor <=> alpha-D-Ribose 1,2-cyclic phosphate 5-phosphate + Methane + L-Methionine + 5'-Deoxyadenosine + Acceptor (R10204, EC 4.7.1.1). Catalysed by alpha-D-ribose 1-methylphosphonate 5-phosphate C-P lyase: Chy400_3228.
  alpha-D-Ribose 1,2-cyclic phosphate 5-phosphate <=> D-Ribose 1,5-bisphosphate. alpha-D-Ribose 1,2-cyclic phosphate 5-phosphate + H2O <=> D-Ribose 1,5-bisphosphate (R10205, EC 3.1.4.55). Catalysed by phosphoribosyl 1,2-cyclic phosphate phosphodiesterase: Chy400_1506.
  Pyruvate <=> (R)-Lactate. (R)-Lactate + 2 Ferricytochrome c <=> Pyruvate + 2 Ferrocytochrome c + 2 H+ (R00197, EC 1.1.2.4). Catalysed by D-lactate dehydrogenase (cytochrome): Chy400_2300.
  Acetyl phosphate <=> Acetate. Acetyl phosphate + H2O <=> Acetate + Orthophosphate (R00317, EC 3.6.1.7). Catalysed by acylphosphatase: Chy400_3874.
  Pyruvate <=> (S)-Lactate. (S)-Lactate + NAD+ <=> Pyruvate + NADH + H+ (R00703, EC 1.1.1.27). Catalysed by L-lactate dehydrogenase: Chy400_1816.
  Pyruvate <=> L-Cysteine. L-Cysteine + H2O <=> Hydrogen sulfide + Pyruvate + Ammonia (R00782, EC 4.4.1.13). Catalysed by cysteine-S-conjugate beta-lyase: Chy400_1785.
  L-Cystine <=> Thiocysteine. L-Cystine + H2O <=> Pyruvate + Ammonia + Thiocysteine (R02408, EC 4.4.1.13). Catalysed by cysteine-S-conjugate beta-lyase: Chy400_1785.
  L-Cysteate <=> 3-Sulfopyruvate. L-Cysteate + 2-Oxoglutarate <=> 3-Sulfopyruvate + L-Glutamate (R02433, EC 2.6.1.1). Catalysed by aspartate aminotransferase: Chy400_2542.
  D-Alanine <=> D-Alanyl-D-alanine. ATP + 2 D-Alanine <=> ADP + Orthophosphate + D-Alanyl-D-alanine (R01150, EC 6.3.2.4). Catalysed by D-alanine-D-alanine ligase: Chy400_0814.
  Pyruvate <=> Mercaptopyruvate. Mercaptopyruvate + Thioredoxin <=> Hydrogen sulfide + Pyruvate + Thioredoxin disulfide (R03105, EC 2.8.1.2). Catalysed by thiosulfate/3-mercaptopyruvate sulfurtransferase: Chy400_2130, Chy400_3756.
  3-Sulfinylpyruvate <=> 3-Sulfino-L-alanine. 3-Sulfino-L-alanine + 2-Oxoglutarate <=> 3-Sulfinylpyruvate + L-Glutamate (R02619, EC 2.6.1.1). Catalysed by aspartate aminotransferase: Chy400_2542.
  L-Cysteine + [Enzyme]-cysteine <=> [Enzyme]-S-sulfanylcysteine. [Enzyme]-cysteine + L-Cysteine <=> [Enzyme]-S-sulfanylcysteine + L-Alanine (R07460, EC 2.8.1.7). Catalysed by cysteine desulfurase: Chy400_1572.
  Mercaptopyruvate <=> L-Cysteine. L-Cysteine + 2-Oxoglutarate <=> Mercaptopyruvate + Glutamate (R00896, EC 2.6.1.1). Catalysed by aspartate aminotransferase: Chy400_2542.
  Phosphoenolpyruvate <=> Pyruvate. Nucleoside triphosphate + Pyruvate <=> NDP + Phosphoenolpyruvate (R02320, EC 2.7.1.40). Catalysed by pyruvate kinase: Chy400_3375.
  Phosphoenolpyruvate <=> Enolpyruvoyl-2-diphospho-5'-guanosine. Phosphoenolpyruvate + GTP <=> Enolpyruvoyl-2-diphospho-5'-guanosine + Diphosphate (R12646, EC 2.7.7.105). Catalysed by 2-phospho-L-lactate/phosphoenolpyruvate guanylyltransferase: Chy400_0217.
  Enolpyruvoyl-2-diphospho-5'-guanosine <=> Dehydro coenzyme F420-0. Enolpyruvoyl-2-diphospho-5'-guanosine + 7,8-Didemethyl-8-hydroxy-5-deazariboflavin <=> GMP + Dehydro coenzyme F420-0 (R12648, EC 2.7.8.28). Catalysed by LPPG:FO 2-phospho-L-lactate transferase: Chy400_0218.
  Oxaloacetate <=> L-Aspartate. L-Aspartate + H2O + Oxygen <=> Oxaloacetate + Ammonia + Hydrogen peroxide (R00357, EC 1.4.3.16). Catalysed by L-aspartate oxidase: Chy400_1522.
  Oxaloacetate <=> Pyruvate. Oxaloacetate + 2 Sodium cation <=> Pyruvate + CO2 + 2 Sodium cation (R12212, EC 7.2.4.2). Catalysed by carboxybiotin decarboxylase: Chy400_3298, Chy400_3694.
  Glyoxylate <=> Glycolate. Glycolate + NAD+ <=> Glyoxylate + NADH + H+ (R00717, EC 1.1.1.26). Catalysed by glyoxylate reductase: Chy400_0891.
  2-Oxoglutarate <=> Succinyl-CoA. 2-Oxoglutarate + CoA + NAD+ <=> Succinyl-CoA + CO2 + NADH + H+ (R08549, EC 1.2.1.105). Catalysed by 2-oxoglutarate dehydrogenase E1 component: Chy400_4019; dihydrolipoyl dehydrogenase: Chy400_3076; 2-oxoglutarate dehydrogenase E2 component (dihydrolipoamide succinyltransferase): Chy400_4018.
  D-Glutamate <=> D-Glutamine. D-Glutamine + H2O <=> D-Glutamate + Ammonia (R01579, EC 3.5.1.2). Catalysed by phosphoribosylformylglycinamidine synthase subunit PurQ / glutaminase: Chy400_0807.
  (3S)-Citramalyl-CoA <=> (S)-2-Methylmalate. Succinyl-CoA + (S)-2-Methylmalate <=> Succinate + (3S)-Citramalyl-CoA (R03154, EC 2.8.3.22). Catalysed by succinyl-CoA:(S)-malate CoA-transferase subunit A: Chy400_0191; succinyl-CoA:(S)-malate CoA-transferase subunit B: Chy400_0190.
  5'-Methylthioadenosine <=> 5'-S-Methyl-5'-thioinosine. 5'-Methylthioadenosine + H2O <=> 5'-S-Methyl-5'-thioinosine + Ammonia (R09660, EC 3.5.4.31). Catalysed by 5-methylthioadenosine/S-adenosylhomocysteine deaminase: Chy400_1998, Chy400_2056.
  Succinate semialdehyde <=> 2,4-Dihydroxyhept-2-enedioate. Succinate semialdehyde + Pyruvate <=> 2,4-Dihydroxyhept-2-enedioate (R01647, EC 4.1.2.52). Catalysed by 4-hydroxy-2-oxoheptanedioate aldolase: Chy400_1704.
  2-Hydroxy-2,4-pentadienoate <=> 2-Hydroxy-6-oxoocta-2,4,7-trienoate. 2-Hydroxy-6-oxoocta-2,4,7-trienoate + H2O <=> 2-Hydroxy-2,4-pentadienoate + Acrylic acid (R05362, EC 3.7.1.9). Catalysed by 2-hydroxymuconate-semialdehyde hydrolase: Chy400_1475.
  2-Hydroxy-6-oxoocta-2,4,7-trienoate <=> 3-Vinylcatechol. 3-Vinylcatechol + Oxygen <=> 2-Hydroxy-6-oxoocta-2,4,7-trienoate (R05404, EC 1.13.11.2). Catalysed by catechol 2,3-dioxygenase: Chy400_3021.
  2-Methylpropanoyl-CoA <=> 2-Methylprop-2-enoyl-CoA. 2-Methylpropanoyl-CoA + Acceptor <=> 2-Methylprop-2-enoyl-CoA + Reduced acceptor (R02661, EC 1.3.8.1). Catalysed by butyryl-CoA dehydrogenase: Chy400_3415.
  2-Methylprop-2-enoyl-CoA <=> (S)-3-Hydroxyisobutyryl-CoA. 2-Methylprop-2-enoyl-CoA + H2O <=> (S)-3-Hydroxyisobutyryl-CoA (R04224, EC 4.2.1.17). Catalysed by enoyl-CoA hydratase: Chy400_0108.
  (S)-Methylmalonate semialdehyde <=> L-3-Aminoisobutanoate. L-3-Aminoisobutanoate + 2-Oxoglutarate <=> (S)-Methylmalonate semialdehyde + L-Glutamate (R04188, EC 2.6.1.22). Catalysed by 4-aminobutyrate aminotransferase / (S)-3-amino-2-methylpropionate transaminase / 5-aminovalerate transaminase: Chy400_3624.
  2-Methylpropanoyl-CoA <=> [Dihydrolipoyllysine-residue (2-methylpropanoyl)transferase] S-(2-methylpropanoyl)dihydrolipoyllysine. 2-Methylpropanoyl-CoA + Enzyme N6-(dihydrolipoyl)lysine <=> CoA + [Dihydrolipoyllysine-residue (2-methylpropanoyl)transferase] S-(2-methylpropanoyl)dihydrolipoyllysine (R02662, EC 2.3.1.168). Catalysed by 2-oxoisovalerate dehydrogenase E2 component (dihydrolipoyl transacylase): Chy400_1832.
  Phenylpyruvate <=> 2-Hydroxyphenylacetate. Phenylpyruvate + Oxygen <=> 2-Hydroxyphenylacetate + CO2 (R01372, EC 1.13.11.27). Catalysed by 4-hydroxyphenylpyruvate dioxygenase: Chy400_0872.
  2-Phenylacetamide <=> Phenylacetic acid. 2-Phenylacetamide + H2O <=> Phenylacetic acid + Ammonia (R02540, EC 3.5.1.4). Catalysed by amidase: Chy400_0639, Chy400_1737.
  L-Phenylalanine <=> Phenethylamine. L-Phenylalanine <=> Phenethylamine + CO2 (R00699, EC 4.1.1.28). Catalysed by aromatic-L-amino-acid/L-tryptophan decarboxylase: Chy400_3078.
  L-Phenylalanine <=> L-Tyrosine. Tetrahydrobiopterin + L-Phenylalanine + Oxygen <=> Dihydrobiopterin + L-Tyrosine + H2O (R01795, EC 1.14.16.1). Catalysed by phenylalanine-4-hydroxylase: Chy400_3030.
  4-Hydroxyphenylacetate <=> 3,4-Dihydroxyphenylacetate. 4-Hydroxyphenylacetate + Oxygen + NADH + H+ <=> 3,4-Dihydroxyphenylacetate + NAD+ + H2O (R02698, EC 1.14.14.9). Catalysed by 4-hydroxyphenylacetate 3-monooxygenase: Chy400_1469.
  Mandelonitrile <=> Prunasin. Prunasin + H2O <=> Mandelonitrile + D-Glucose (R02558, EC 3.2.1.21). Catalysed by beta-glucosidase: Chy400_0406, Chy400_1175, Chy400_1177, Chy400_4178; beta-glucosidase: Chy400_0387, Chy400_1682.
  Prunasin <=> Amygdalin. Prunasin + D-Glucose <=> Amygdalin + H2O (R02985, EC 3.2.1.21). Catalysed by beta-glucosidase: Chy400_0406, Chy400_1175, Chy400_1177, Chy400_4178; beta-glucosidase: Chy400_0387, Chy400_1682.
  Isoquercitrin <=> Rutin. Rutin + H2O <=> Isoquercitrin + beta-L-Rhamnose (R13063, EC 3.2.1.40). Catalysed by alpha-L-rhamnosidase: Chy400_0388.
  Quercetin <=> Isoquercitrin. Isoquercitrin + H2O <=> Quercetin + beta-D-Glucose (R13065, EC 3.2.1.21). Catalysed by beta-glucosidase: Chy400_0406, Chy400_1175, Chy400_1177, Chy400_4178; beta-glucosidase: Chy400_0387, Chy400_1682.
  Ferulate <=> Feruloyl-CoA. Ferulate + CoA + ATP <=> Feruloyl-CoA + Products of ATP breakdown (R05744, EC 6.2.1.34). Catalysed by trans-feruloyl-CoA synthase: Chy400_3915.
  Itaconate <=> Itaconyl-CoA. ATP + Itaconate + CoA <=> ADP + Orthophosphate + Itaconyl-CoA (R02404, EC 6.2.1.5). Catalysed by succinyl-CoA synthetase alpha subunit: Chy400_0757; succinyl-CoA synthetase beta subunit: Chy400_1227.
  D-Fructose 6-phosphate <=> D-Fructose 1,6-bisphosphate. Diphosphate + D-Fructose 6-phosphate <=> Orthophosphate + D-Fructose 1,6-bisphosphate (R00764, EC 2.7.1.90). Catalysed by ATP-dependent phosphofructokinase / diphosphate-dependent phosphofructokinase: Chy400_0274.
  GTP <=> Guanosine 3'-diphosphate 5'-triphosphate. ATP + GTP <=> AMP + Guanosine 3'-diphosphate 5'-triphosphate (R00429, EC 2.7.6.5). Catalysed by GTP diphosphokinase / guanosine-3',5'-bis(diphosphate) 3'-diphosphatase: Chy400_1563, Chy400_3341.
  Guanosine 3'-diphosphate 5'-triphosphate <=> Guanosine 3',5'-bis(diphosphate). Guanosine 3'-diphosphate 5'-triphosphate + H2O <=> Guanosine 3',5'-bis(diphosphate) + Orthophosphate (R03409, EC 3.6.1.11, 3.6.1.40). Catalysed by exopolyphosphatase / guanosine-5'-triphosphate,3'-diphosphate pyrophosphatase: Chy400_3686.
  Guanosine 3',5'-bis(diphosphate) <=> GDP. Guanosine 3',5'-bis(diphosphate) + H2O <=> GDP + Diphosphate (R00336, EC 3.1.7.2). Catalysed by GTP diphosphokinase / guanosine-3',5'-bis(diphosphate) 3'-diphosphatase: Chy400_1563, Chy400_3341.
  GDP <=> GTP. GTP + Pyruvate <=> GDP + Phosphoenolpyruvate (R00430, EC 2.7.1.40). Catalysed by pyruvate kinase: Chy400_3375.
  GTP <=> 3',5'-Cyclic GMP. GTP <=> 3',5'-Cyclic GMP + Diphosphate (R00434, EC 4.6.1.1). Catalysed by adenylate cyclase: Chy400_1235.
  Guanine <=> GMP. GMP + Diphosphate <=> Guanine + 5-Phospho-alpha-D-ribose 1-diphosphate (R01229, EC 2.4.2.22, 2.4.2.8). Catalysed by hypoxanthine phosphoribosyltransferase: Chy400_2199; xanthine phosphoribosyltransferase: Chy400_1541.
  Xanthine <=> Xanthosine 5'-phosphate. Xanthosine 5'-phosphate + Diphosphate <=> Xanthine + 5-Phospho-alpha-D-ribose 1-diphosphate (R02142, EC 2.4.2.22, 2.4.2.8). Catalysed by hypoxanthine phosphoribosyltransferase: Chy400_2199; xanthine phosphoribosyltransferase: Chy400_1541.
  Xanthosine 5'-phosphate <=> Xanthosine. Xanthosine 5'-phosphate + H2O <=> Xanthosine + Orthophosphate (R02719, EC 3.1.3.5). Catalysed by 5'/3'-nucleotidase: Chy400_2898, Chy400_4110; 5'-nucleotidase / UDP-sugar diphosphatase: Chy400_3519.
  Xanthosine <=> Xanthine. Xanthosine + Orthophosphate <=> Xanthine + alpha-D-Ribose 1-phosphate (R02297, EC 2.4.2.1). Catalysed by purine-nucleoside phosphorylase: Chy400_3165.
  dGTP <=> dGMP. dGTP + H2O <=> dGMP + Diphosphate (R01855, EC 3.6.1.-). Catalysed by XTP/dITP diphosphohydrolase: Chy400_0526.
  dGTP <=> Deoxyguanosine. dGTP + H2O <=> Deoxyguanosine + Triphosphate (R01856, EC 3.1.5.1). Catalysed by dGTPase: Chy400_3153.
  Deoxyguanosine <=> dGMP. dGMP + H2O <=> Deoxyguanosine + Orthophosphate (R01968, EC 3.1.3.5). Catalysed by 5'/3'-nucleotidase: Chy400_2898, Chy400_4110; 5'-nucleotidase / UDP-sugar diphosphatase: Chy400_3519.
  Deoxyguanosine <=> Guanine. Deoxyguanosine + Orthophosphate <=> Guanine + 2-Deoxy-D-ribose 1-phosphate (R01969, EC 2.4.2.1). Catalysed by purine-nucleoside phosphorylase: Chy400_3165.
  Folinic acid <=> 5,10-Methenyltetrahydrofolate. ATP + Folinic acid + H+ <=> ADP + Orthophosphate + 5,10-Methenyltetrahydrofolate (R02301, EC 6.3.3.2). Catalysed by 5-formyltetrahydrofolate cyclo-ligase: Chy400_2676.
  Tetrahydrofolate <=> 10-Formyltetrahydrofolate. L-Methionyl-tRNA + 10-Formyltetrahydrofolate <=> Tetrahydrofolate + N-Formylmethionyl-tRNA (R03940, EC 2.1.2.9). Catalysed by methionyl-tRNA formyltransferase: Chy400_0038.
  Tetrahydrofolate <=> 5,10-Methenyltetrahydrofolate. 5'-Phosphoribosylglycinamide + 5,10-Methenyltetrahydrofolate + H2O <=> 5'-Phosphoribosyl-N-formylglycinamide + Tetrahydrofolate (R04326, EC 2.1.2.2). Catalysed by phosphoribosylglycinamide formyltransferase 1: Chy400_0680.
  L-Methionine <=> Methanethiol. O-Acetyl-L-homoserine + Methanethiol <=> L-Methionine + Acetate (R00651, EC 2.5.1.49). Catalysed by O-acetylhomoserine (thiol)-lyase: Chy400_3740.
  Methanethiol <=> Hydrogen sulfide. Methanethiol + Oxygen + H2O <=> Hydrogen sulfide + Formaldehyde + Hydrogen peroxide (R01851, EC 1.8.3.4). Catalysed by methanethiol oxidase: Chy400_0800.
  Thiosulfate <=> Sulfite. Thiosulfate + Cyanide ion <=> Sulfite + Thiocyanate (R01931, EC 2.8.1.1). Catalysed by thiosulfate/3-mercaptopyruvate sulfurtransferase: Chy400_2130, Chy400_3756.
  Adenylyl sulfate <=> P1,P4-Bis(5'-adenosyl)tetraphosphate. Adenylyl sulfate + ATP <=> Sulfate + P1,P4-Bis(5'-adenosyl)tetraphosphate (R01618, EC 2.7.7.53). Catalysed by ATP adenylyltransferase: Chy400_0788.
  AMP <=> Adenosine. ATP + Adenosine <=> ADP + AMP (R00185, EC 2.7.1.20). Catalysed by adenosine kinase: Chy400_3269.
  Adenosine <=> Adenine. Adenosine + Orthophosphate <=> Adenine + alpha-D-Ribose 1-phosphate (R01561, EC 2.4.2.1). Catalysed by purine-nucleoside phosphorylase: Chy400_3165.
  AMP <=> Adenine. AMP + Diphosphate <=> Adenine + 5-Phospho-alpha-D-ribose 1-diphosphate (R00190, EC 2.4.2.7). Catalysed by adenine phosphoribosyltransferase: Chy400_0291.
  P1,P4-Bis(5'-adenosyl)tetraphosphate <=> ADP. ADP + ATP <=> Orthophosphate + P1,P4-Bis(5'-adenosyl)tetraphosphate (R00126, EC 2.7.7.53). Catalysed by ATP adenylyltransferase: Chy400_0788.
  ATP <=> 3',5'-Cyclic AMP. ATP <=> 3',5'-Cyclic AMP + Diphosphate (R00089, EC 4.6.1.1). Catalysed by adenylate cyclase: Chy400_1235.
  dATP <=> dADP. dATP + Pyruvate <=> dADP + Phosphoenolpyruvate (R01138, EC 2.7.1.40). Catalysed by pyruvate kinase: Chy400_3375.
  dADP <=> dAMP. ATP + dAMP <=> ADP + dADP (R01547, EC 2.7.4.3). Catalysed by adenylate kinase: Chy400_2577, Chy400_3202.
  dAMP <=> Deoxyadenosine. dAMP + H2O <=> Deoxyadenosine + Orthophosphate (R02088, EC 3.1.3.5). Catalysed by 5'/3'-nucleotidase: Chy400_2898, Chy400_4110; 5'-nucleotidase / UDP-sugar diphosphatase: Chy400_3519.
  Deoxyadenosine <=> Deoxyinosine. Deoxyadenosine + H2O <=> Deoxyinosine + Ammonia (R02556, EC 3.5.4.4). Catalysed by adenosine deaminase: Chy400_0540, Chy400_3599.
  Deoxyadenosine <=> Adenine. Deoxyadenosine + Orthophosphate <=> Adenine + 2-Deoxy-D-ribose 1-phosphate (R02557, EC 2.4.2.1). Catalysed by purine-nucleoside phosphorylase: Chy400_3165.
  Hydrogen sulfide <=> Sulfur. Hydrogen sulfide + NAD+ <=> Sulfur + NADH + H+ (R10419, EC 1.8.1.18). Catalysed by CoA-dependent NAD(P)H sulfur oxidoreductase: Chy400_3865.
  Hydrogen sulfide <=> Sulfur. Hydrogen sulfide + NADP+ <=> Sulfur + NADPH + H+ (R10438, EC 1.8.1.18). Catalysed by CoA-dependent NAD(P)H sulfur oxidoreductase: Chy400_3865.
  L-Methionine <=> Methanethiol. L-Methionine + H2O <=> Methanethiol + Ammonia + 2-Oxobutanoate (R00654, EC 4.4.1.11). Catalysed by methionine-gamma-lyase: Chy400_3533.
  Cob(I)yrinate a,c diamide <=> Adenosyl cobyrinate a,c diamide. Cob(I)yrinate a,c diamide + ATP <=> Adenosyl cobyrinate a,c diamide + Triphosphate (R05220, EC 2.5.1.17). Catalysed by cob(I)alamin adenosyltransferase: Chy400_3730; cob(I)alamin adenosyltransferase: Chy400_2789.
  Phytyl diphosphate <=> Geranylgeranyl diphosphate. Geranylgeranyl diphosphate + 3 H+ + 3 NADPH <=> Phytyl diphosphate + 3 NADP+ (R02063, EC 1.3.1.83). Catalysed by geranylgeranyl diphosphate/geranylgeranyl-bacteriochlorophyllide a reductase: Chy400_2250.
  1-(5'-Phosphoribosyl)-5-amino-4-imidazolecarboxamide <=> 5-Amino-4-imidazolecarboxyamide. 1-(5'-Phosphoribosyl)-5-amino-4-imidazolecarboxamide + Diphosphate <=> 5-Amino-4-imidazolecarboxyamide + 5-Phospho-alpha-D-ribose 1-diphosphate (R04378, EC 2.4.2.7). Catalysed by adenine phosphoribosyltransferase: Chy400_0291.
  Hypoxanthine <=> Deoxyinosine. Deoxyinosine + Orthophosphate <=> Hypoxanthine + 2-Deoxy-D-ribose 1-phosphate (R02748, EC 2.4.2.1). Catalysed by purine-nucleoside phosphorylase: Chy400_3165.
  IMP <=> Hypoxanthine. IMP + Diphosphate <=> Hypoxanthine + 5-Phospho-alpha-D-ribose 1-diphosphate (R01132, EC 2.4.2.8). Catalysed by hypoxanthine phosphoribosyltransferase: Chy400_2199.
  Dimethylallyl diphosphate <=> tRNA containing 6-isopentenyladenosine. Dimethylallyl diphosphate + tRNA adenine <=> Diphosphate + tRNA containing 6-isopentenyladenosine (R01122, EC 2.5.1.75). Catalysed by tRNA dimethylallyltransferase: Chy400_0378.
  3-Methyl-2-oxobutanoic acid <=> L-Valine. L-Valine + Pyruvate <=> 3-Methyl-2-oxobutanoic acid + L-Alanine (R01215, EC 2.6.1.66). Catalysed by alanine-synthesizing transaminase: Chy400_0461.
  3-Methyl-2-oxobutanoic acid <=> [Dihydrolipoyllysine-residue (2-methylpropanoyl)transferase] S-(2-methylpropanoyl)dihydrolipoyllysine. 3-Methyl-2-oxobutanoic acid + Enzyme N6-(lipoyl)lysine <=> [Dihydrolipoyllysine-residue (2-methylpropanoyl)transferase] S-(2-methylpropanoyl)dihydrolipoyllysine + CO2 (R01701, EC 1.2.4.4). Catalysed by 2-oxoisovalerate dehydrogenase E1 component subunit alpha: Chy400_1834; 2-oxoisovalerate dehydrogenase E1 component subunit beta: Chy400_1833.
  2-Oxobutanoate <=> 2-(alpha-Hydroxypropyl)thiamine diphosphate. 2-Oxobutanoate + Thiamin diphosphate <=> 2-(alpha-Hydroxypropyl)thiamine diphosphate + CO2 (R10996, EC 1.2.4.4). Catalysed by 2-oxoisovalerate dehydrogenase E1 component subunit alpha: Chy400_1834; 2-oxoisovalerate dehydrogenase E1 component subunit beta: Chy400_1833.
  2-(alpha-Hydroxypropyl)thiamine diphosphate <=> Enzyme N6-(S-propyldihydrolipoyl)lysine. 2-(alpha-Hydroxypropyl)thiamine diphosphate + Enzyme N6-(lipoyl)lysine <=> Enzyme N6-(S-propyldihydrolipoyl)lysine + Thiamin diphosphate (R10997, EC 1.2.4.4). Catalysed by 2-oxoisovalerate dehydrogenase E1 component subunit alpha: Chy400_1834; 2-oxoisovalerate dehydrogenase E1 component subunit beta: Chy400_1833.

The pathway described above: Metabolic pathways - Chloroflexus aurantiacus Y-400-fl
KEGG pathway chl01100
